Glycolysis / Gluconeogenesis in an organism or community that the file does not name
Subsystem of MegaModel for ASV00004;seqs=6473178;samples=1764 from 2 members (ModelSEED/MicrobiomeNotebooks), a genome-scale metabolic model of an organism or community that the file does not name. It holds 22 reactions and 27 genes.
The model file names no subsystems; reactions are grouped by the subsystem or pathway that their identifiers have in BiGG, VMH, KEGG or MetaCyc, so a group may be only a fragment of its pathway.

1. 6-phospho-beta-glucosidase, EC 3.2.1.86
   Salicin 6-phosphate + H2O => 2-(Hydroxymethyl)phenol + D-Glucose 6-phosphate  (cytosol)
   Genes: C0L91_RS06770 or C0L91_RS01280 or C0L91_RS04415
   MetaNetX MNXR68225

2. Glucose-6-Phosphate Isomerase, EC 5.3.1.9
   D-Glucose 6-phosphate <=> D-Fructose 6-phosphate  (cytosol)
   Genes: C0L91_RS08705
   MetaNetX MNXR102535

3. beta-D-Glucose 6-phosphate ketol-isomerase, EC 5.3.1.9
   beta-D-glucose 6-phosphate <=> D-Fructose 6-phosphate  (cytosol)
   Genes: C0L91_RS08705
   MetaNetX MNXR82946

4. Phosphofructokinase, EC 2.7.1.11
   ATP + D-Fructose 6-phosphate => ADP + D-Fructose 1,6-bisphosphate + H+  (cytosol)
   Genes: C0L91_RS02985
   MetaNetX MNXR102507

5. Fructose-Bisphosphate Aldolase, EC 4.1.2.13
   D-Fructose 1,6-bisphosphate <=> Dihydroxyacetone phosphate + Glyceraldehyde 3-phosphate  (cytosol)
   Genes: C0L91_RS08755
   Rhea 14732; KEGG R01068; MetaNetX MNXR99459

6. Triose-Phosphate Isomerase, EC 5.3.1.1
   Dihydroxyacetone phosphate <=> Glyceraldehyde 3-phosphate  (cytosol)
   Genes: C0L91_RS03840
   KEGG R01015; MetaNetX MNXR104918

7. Glyceraldehyde-3-Phosphate Dehydrogenase, EC 1.2.1.12, 1.2.1.59
   Glyceraldehyde 3-phosphate + NAD+ + phosphate <=> 3-Phospho-D-glyceroyl phosphate + H+ + NADH  (cytosol)
   Genes: C0L91_RS03850
   Rhea 10303; KEGG R01061; MetaNetX MNXR100040

8. Phosphoglycerate Kinase, EC 2.7.2.3
   3-Phospho-D-glycerate + ATP <=> 3-Phospho-D-glyceroyl phosphate + ADP  (cytosol)
   Genes: C0L91_RS03845
   Rhea 14804; KEGG R01512; MetaNetX MNXR102538

9. Diphosphoglyceromutase, EC 5.4.2.4
   3-Phospho-D-glyceroyl phosphate <=> 2,3-bisphosphonato-D-glycerate(5-) + H+  (cytosol)
   Genes: g.3735.peg.707
   MetaNetX MNXR97765

10. Arbutin 6-phosphate glucohydrolase, EC 3.2.1.86
   Arbutin 6-phosphate + H2O => beta-D-glucose 6-phosphate + Hydroquinone  (cytosol)
   Genes: C0L91_RS04415 or C0L91_RS01280 or C0L91_RS06770
   MetaNetX MNXR79708

11. phosphoglucomutase, EC 5.4.2.2
   beta D-Glucose 1-phosphate <=> beta-D-glucose 6-phosphate  (cytosol)
   Genes: C0L91_RS01570
   MetaNetX MNXR6562

12. Enolase, EC 4.2.1.11
   D-Glycerate 2-phosphate <=> H2O + Phosphoenolpyruvate  (cytosol)
   Genes: C0L91_RS03835
   Rhea 10167; KEGG R00658; MetaNetX MNXR97932

13. Pyruvate Kinase, EC 2.7.1.40
   ADP + H+ + Phosphoenolpyruvate => ATP + Pyruvate  (cytosol)
   Genes: C0L91_RS02980
   Rhea 18160; KEGG R00200; MetaNetX MNXR103371

14. L-Lactate Dehydrogenase, EC 1.1.1.27
   L-lactate + NAD+ <=> H+ + NADH + Pyruvate  (cytosol)
   Genes: C0L91_RS05485 or C0L91_RS06225 or C0L91_RS08290
   Rhea 23447; KEGG R00703; MetaNetX MNXR101040

15. aldose 1-epimerase (glucose), reversible, EC 5.1.3.3
   beta D-glucose <=> D-glucose  (cytosol)
   Genes: C0L91_RS07720
   MetaNetX MNXR93728

16. Hexokinase (D-Glucose:ATP), EC 2.7.1.1, 2.7.1.2
   ATP + D-glucose => ADP + D-Glucose 6-phosphate + H+  (cytosol)
   Genes: C0L91_RS05100
   Rhea 17828; KEGG R00299; MetaNetX MNXR100612

17. glycogen synthase (ADPGlc), EC 2.4.1.21
   ADP alpha-D-glucoside(2-) => ADP + Glycogen + H+  (cytosol)
   Genes: C0L91_RS08800
   MetaNetX MNXR80378

18. glycogen phosphorylase
   Glycogen + phosphate => D-Glucose 1-phosphate  (cytosol)
   Genes: C0L91_RS08795
   MetaNetX MNXR93939

19. glucose-1-phosphate adenylyltransferase, EC 2.7.7.27
   ATP + D-Glucose 1-phosphate + H+ => ADP alpha-D-glucoside(2-) + Diphosphate  (cytosol)
   Genes: C0L91_RS08805 and C0L91_RS08810
   MetaNetX MNXR33815

20. ATPD-glucose 6-phosphotransferase, EC 2.7.1.1
   ATP + beta D-glucose => ADP + beta-D-glucose 6-phosphate + H+  (cytosol)
   Genes: C0L91_RS05100
   MetaNetX MNXR5673

21. pyruvate dehydrogenase (dihydrolipoamide dehydrogenase), EC 1.8.1.4
   dihydrolipoamide + NAD+ => H+ + lipoamide + NADH  (cytosol)
   Genes: C0L91_RS04900 or C0L91_RS06825
   MetaNetX MNXR55548

22. Phosphoglycerate Mutase, EC 5.4.2.1, 5.4.2.11, 5.4.2.12
   D-Glycerate 2-phosphate <=> 3-Phospho-D-glycerate  (cytosol)
   Genes: C0L91_RS09055 or C0L91_RS07675 or C0L91_RS07735
   Rhea 15904; KEGG R01518; MetaNetX MNXR102547

Genes: C0L91_RS06770, C0L91_RS01280, C0L91_RS04415, C0L91_RS03835, C0L91_RS08755, C0L91_RS08705, C0L91_RS07720, C0L91_RS03850, C0L91_RS08795, C0L91_RS08800, C0L91_RS08805, C0L91_RS08810, C0L91_RS05100, C0L91_RS05485, C0L91_RS06225, C0L91_RS08290, C0L91_RS04900, C0L91_RS06825, C0L91_RS02985, C0L91_RS03845, C0L91_RS09055, C0L91_RS07675, C0L91_RS07735, C0L91_RS01570, C0L91_RS02980, C0L91_RS03840, g.3735.peg.707